Pathway: Riboflavin metabolism - Burkholderia thailandensis MSMB121
KEGG pathway btd00740
Organism: Burkholderia thailandensis MSMB121 (Prokaryotes > Bacteria > Betaproteobacteria > Burkholderia)
Genes are placed on KEGG's reference pathway by orthology. The organism may not use every step.
Class: Metabolism > Metabolism of cofactors and vitamins

Riboflavin biosynthesis, plants and bacteria, GTP => riboflavin/FMN/FAD (module M00125, partly present):
Step 1: GTP => 2,5-Diamino-6-(5-phospho-D-ribosylamino)pyrimidin-4(3H)-one. GTP + 4 H2O <=> Formate + 2,5-Diamino-6-(5-phospho-D-ribosylamino)pyrimidin-4(3H)-one + 2 Orthophosphate (R00425, EC 3.5.4.25). Catalysed by GTP cyclohydrolase II: BTI_3633, ribA (BTI_5703); 3,4-dihydroxy 2-butanone 4-phosphate synthase / GTP cyclohydrolase II: ribB (BTI_998).
Step 2: 2,5-Diamino-6-(5-phospho-D-ribosylamino)pyrimidin-4(3H)-one => 5-Amino-6-(5'-phosphoribosylamino)uracil. 2,5-Diamino-6-(5-phospho-D-ribosylamino)pyrimidin-4(3H)-one + H2O <=> 5-Amino-6-(5'-phosphoribosylamino)uracil + Ammonia (R03459, EC 3.5.4.26). Catalysed by diaminohydroxyphosphoribosylaminopyrimidine deaminase / 5-amino-6-(5-phosphoribosylamino)uracil reductase: ribD (BTI_1000), ribD (BTI_3637).
Step 3: 5-Amino-6-(5'-phosphoribosylamino)uracil => 5-Amino-6-(5'-phospho-D-ribitylamino)uracil. 5-Amino-6-(5'-phospho-D-ribitylamino)uracil + NADP+ <=> 5-Amino-6-(5'-phosphoribosylamino)uracil + NADPH + H+ (R03458, EC 1.1.1.193). Catalysed by diaminohydroxyphosphoribosylaminopyrimidine deaminase / 5-amino-6-(5-phosphoribosylamino)uracil reductase: ribD.
Step 4: 5-Amino-6-(5'-phospho-D-ribitylamino)uracil => 5-Amino-6-(1-D-ribitylamino)uracil. Reaction R07280. No gene is listed for this step.
Step 5: New starting compound: D-Ribulose 5-phosphate => L-3,4-Dihydroxybutan-2-one 4-phosphate. D-Ribulose 5-phosphate <=> L-3,4-Dihydroxybutan-2-one 4-phosphate + Formate (R07281, EC 4.1.99.12). Catalysed by 3,4-dihydroxy 2-butanone 4-phosphate synthase: ribB (BTI_3110); 3,4-dihydroxy 2-butanone 4-phosphate synthase / GTP cyclohydrolase II: ribB.
Step 6: 5-Amino-6-(1-D-ribitylamino)uracil + L-3,4-Dihydroxybutan-2-one 4-phosphate => 6,7-Dimethyl-8-(D-ribityl)lumazine. 5-Amino-6-(1-D-ribitylamino)uracil + L-3,4-Dihydroxybutan-2-one 4-phosphate <=> 6,7-Dimethyl-8-(D-ribityl)lumazine + 2 H2O + Orthophosphate (R04457, EC 2.5.1.78). Catalysed by 6,7-dimethyl-8-ribityllumazine synthase: ribH (BTI_997).
Step 7: 6,7-Dimethyl-8-(D-ribityl)lumazine => Riboflavin. 2 6,7-Dimethyl-8-(D-ribityl)lumazine <=> Riboflavin + 5-Amino-6-(1-D-ribitylamino)uracil (R00066, EC 2.5.1.9). Catalysed by riboflavin synthase: ribE (BTI_999).
Step 8: Riboflavin => FMN. ATP + Riboflavin <=> ADP + FMN (R00549, EC 2.7.1.26). Catalysed by riboflavin kinase / FMN adenylyltransferase: ribF (BTI_2909).
Step 9: FMN => FAD. ATP + FMN <=> Diphosphate + FAD (R00161, EC 2.7.7.2). Catalysed by riboflavin kinase / FMN adenylyltransferase: ribF.

Further reactions:
* Reduced FMN => Dimethylbenzimidazole. Reduced FMN + Oxygen <=> Dimethylbenzimidazole + D-Erythrose 4-phosphate + H2O (R09083, EC 1.13.11.79). Catalysed by 5,6-dimethylbenzimidazole synthase: bluB (BTI_869).
* Dimethylallyl phosphate + Reduced FMN => Prenylated FMNH2. Dimethylallyl phosphate + Reduced FMN <=> Prenylated FMNH2 + Orthophosphate (R11225, EC 2.5.1.129). Catalysed by flavin prenyltransferase: BTI_522.
* FMN => Reduced FMN. Reduced FMN + NADP+ <=> FMN + NADPH + H+ (R05706, EC 1.5.1.38). Catalysed by FMN reductase: BTI_3921.
* Dimethylallyl diphosphate => Dimethylallyl phosphate. Dimethylallyl diphosphate + H2O <=> Dimethylallyl phosphate + Orthophosphate (R12896, EC 3.6.1.-). Catalysed by ADP-ribose diphosphatase: BTI_2621.
* Prenol => Dimethylallyl phosphate. Prenol + ATP <=> Dimethylallyl phosphate + ADP (R12897, EC 2.7.1.-). Catalysed by hydroxyethylthiazole kinase: BTI_3647.
